Biosynthesis of unsaturated fatty acids in Vibrio mimicus MB451
Subsystem of 675806.3 (emmamglass/ProbioticsAndWomensHealth), a genome-scale metabolic model of Vibrio mimicus MB451. It holds 3 reactions and 9 genes.
The model file names no subsystems; reactions are grouped by the subsystem or pathway that their identifiers have in BiGG, VMH, KEGG or MetaCyc, so a group may be only a fragment of its pathway.
Identifiers like vmi:AL543_09430 are KEGG genes, often of other species, which seem to stand in for this genome's matching genes.

reaction | equation | compartment | EC | gene rule | PMID
rxn07725 | (6Z,9Z,12Z,15Z,18Z,21Z)-3-Hydroxytetracosahexa-6,9,12,15,18,21- enoyl-CoA <-> (2E,6Z,9Z,12Z,15Z,18Z,21Z)-Tetracosahepta-2,6,9,12,15,18,21-enoyl- CoA + H2O | cytosol | 4.2.1.- | vmi:AL543_09430 or vmi:AL543_14355 | -
rxn07741 | (6Z,9Z,12Z,15Z,18Z)-3-Hydroxytetracosapenta-6,9,12,15,18-enoyl-CoA <-> (2E,6Z,9Z,12Z,15Z,18Z)-Tetracosahexa-2,6,9,12,15,18-enoyl-CoA + H2O | cytosol | 4.2.1.- | vmi:AL543_09430 or vmi:AL543_14355 | -
rxn07573 | 3-Oxostearoyl-CoA + NADPH + H+ <-> 3-Hydroxystearoyl-CoA + NADP | cytosol | 1.1.1.- | vfl:AL536_05190 or dwd:DSCW_59060 or csg:Cylst_3156 or ilo:IL0093 or fll:EI427_03530 or vch:VC2021 or salk:FBQ74_09755 | -